# Pentose and glucuronate interconversions - Yersinia pestis Harbin 35 (biovar Medievalis)
KEGG pathway yph00040
Organism: Yersinia pestis Harbin 35 (biovar Medievalis) (Prokaryotes > Bacteria > Enterobacteria > Yersinia)
Genes are placed on KEGG's reference pathway by orthology. The organism may not use every step.
Class: Metabolism > Carbohydrate metabolism

[Glucuronate degradation, glucuronate => pyruvate + glyceraldehyde-3P (module M00061, complete in this genome)]
Step 1: D-Glucuronate <=> D-Fructuronate (R01482, EC 5.3.1.12). Catalysed by glucuronate isomerase: uxaC (YPC_4094).
Step 2: D-Fructuronate <=> D-Mannonate. D-Mannonate + NAD+ <=> D-Fructuronate + NADH + H+ (R02454, EC 1.1.1.57). Catalysed by fructuronate reductase: YPC_2913.
Step 3: D-Mannonate <=> 2-Dehydro-3-deoxy-D-gluconate. D-Mannonate <=> 2-Dehydro-3-deoxy-D-gluconate + H2O (R05606, EC 4.2.1.8). Catalysed by mannonate dehydratase: uxuA (YPC_2911).
Step 4: 2-Dehydro-3-deoxy-D-gluconate <=> 2-Dehydro-3-deoxy-6-phospho-D-gluconate. ATP + 2-Dehydro-3-deoxy-D-gluconate <=> ADP + 2-Dehydro-3-deoxy-6-phospho-D-gluconate (R01541, EC 2.7.1.45). Catalysed by 2-dehydro-3-deoxygluconokinase: kdgK (YPC_4499).
Step 5: 2-Dehydro-3-deoxy-6-phospho-D-gluconate <=> Pyruvate + D-Glyceraldehyde 3-phosphate. 2-Dehydro-3-deoxy-6-phospho-D-gluconate <=> D-Glyceraldehyde 3-phosphate + Pyruvate (R05605, EC 4.1.2.14). Catalysed by 2-dehydro-3-deoxyphosphogluconate aldolase / (4S)-4-hydroxy-2-oxoglutarate aldolase: eda (YPC_2247).

[Galacturonate degradation, bacteria, galacturonate => pyruvate + glyceraldehyde-3P (module M00631, complete in this genome)]
Step 1: D-Galacturonate <=> D-Tagaturonate (R01983, EC 5.3.1.12). Catalysed by glucuronate isomerase: uxaC.
Step 2: D-Tagaturonate => D-Altronate. D-Altronate + NAD+ <=> D-Tagaturonate + NADH + H+ (R02555, EC 1.1.1.58). Catalysed by tagaturonate reductase: uxaB (YPC_4095).
Step 3: D-Altronate => 2-Dehydro-3-deoxy-D-gluconate. D-Altronate <=> 2-Dehydro-3-deoxy-D-gluconate + H2O (R01540, EC 4.2.1.7). Catalysed by altronate hydrolase: uxaA (YPC_4096).
Step 4: 2-Dehydro-3-deoxy-D-gluconate <=> 2-Dehydro-3-deoxy-6-phospho-D-gluconate. Reaction R01541 (kdgK), as in step 4 of module M00061.
Step 5: 2-Dehydro-3-deoxy-6-phospho-D-gluconate <=> Pyruvate + D-Glyceraldehyde 3-phosphate. Reaction R05605 (eda), as in step 5 of module M00061.

[Further reactions]
- D-Xylulose <=> D-Xylulose 5-phosphate. ATP + D-Xylulose <=> ADP + D-Xylulose 5-phosphate (R01639, EC 2.7.1.17). Catalysed by xylulokinase: YPC_2903, xylB (YPC_4552).
- Pectin => Pectate. Pectin + n H2O <=> n Methanol + Pectate (R02362, EC 3.1.1.11). Catalysed by pectinesterase: YPC_4175.
- D-Glucose 1-phosphate => UDP-glucose. UTP + D-Glucose 1-phosphate <=> Diphosphate + UDP-glucose (R00289, EC 2.7.7.9). Catalysed by UTP--glucose-1-phosphate uridylyltransferase: galF (YPC_2610), galU (YPC_2611).
- 3-Dehydro-L-gulonate => 3-Dehydro-L-gulonate 6-phosphate. 3-Dehydro-L-gulonate + ATP <=> 3-Dehydro-L-gulonate 6-phosphate + ADP (R07127, EC 2.7.1.53). Catalysed by L-xylulokinase: lyxK (YPC_3652).
- L-Xylulose <=> L-Xylulose 5-phosphate. ATP + L-Xylulose <=> ADP + L-Xylulose 5-phosphate (R01901, EC 2.7.1.53). Catalysed by L-xylulokinase: lyxK.
- L-Xylulose <=> L-Xylulose 1-phosphate. ATP + L-Xylulose <=> ADP + L-Xylulose 1-phosphate (R01902, EC 2.7.1.5). Catalysed by rhamnulokinase: rhaB (YPC_0674).
- L-Xylulose 1-phosphate <=> Glycerone phosphate + Glycolaldehyde (R01785, EC 4.1.2.19). Catalysed by rhamnulose-1-phosphate aldolase: rhaD (YPC_0676).
- D-Xylose <=> D-Xylulose (R01432, EC 5.3.1.5). Catalysed by xylose isomerase: xylA (YPC_4551).
- D-Xylulose <=> D-Lyxose (R01898, EC 5.3.1.15). Catalysed by D-lyxose ketol-isomerase: YPC_4466.
- Pectate => 4-(4-Deoxy-alpha-D-gluc-4-enuronosyl)-D-galacturonate. Pectate <=> 4-(4-Deoxy-alpha-D-gluc-4-enuronosyl)-D-galacturonate + Pectate (R02361, EC 4.2.2.2, 4.2.2.9). Catalysed by pectate lyase: pelY (YPC_4503); pectate disaccharide-lyase: kdgC (YPC_2093).
- 4-(4-Deoxy-alpha-D-gluc-4-enuronosyl)-D-galacturonate => 5-Dehydro-4-deoxy-D-glucuronate. 4-(4-Deoxy-alpha-D-gluc-4-enuronosyl)-D-galacturonate <=> 2 5-Dehydro-4-deoxy-D-glucuronate (R04382, EC 4.2.2.6). Catalysed by oligogalacturonide lyase: ogl (YPC_2104).
- 5-Dehydro-4-deoxy-D-glucuronate <=> (4S)-4,6-Dihydroxy-2,5-dioxohexanoate (R04383, EC 5.3.1.17). Catalysed by 4-deoxy-L-threo-5-hexosulose-uronate ketol-isomerase: kduI (YPC_2091).
- Digalacturonate => 4-Deoxy-L-threo-hex-4-enopyranuronate. Digalacturonate <=> 4-Deoxy-L-threo-hex-4-enopyranuronate + D-Galacturonate (R13198, EC 4.2.2.6). Catalysed by oligogalacturonide lyase: ogl.
- 4-Deoxy-L-threo-hex-4-enopyranuronate <=> 5-Dehydro-4-deoxy-D-glucuronate (R13196, EC 4.2.99.25). Catalysed by unsaturated pyranuronate lyase: YPC_2090.
- 2-Dehydro-3-deoxy-D-gluconate <=> (4S)-4,6-Dihydroxy-2,5-dioxohexanoate. 2-Dehydro-3-deoxy-D-gluconate + NAD+ <=> (4S)-4,6-Dihydroxy-2,5-dioxohexanoate + NADH + H+ (R01542, EC 1.1.1.127). Catalysed by 2-dehydro-3-deoxy-D-gluconate 5-dehydrogenase: kduD (YPC_2092).
- D-Ribulose 5-phosphate <=> D-Xylulose 5-phosphate (R01529, EC 5.1.3.1). Catalysed by ribulose-phosphate 3-epimerase: rpe (YPC_0091).
- D-Ribulose <=> D-Ribulose 5-phosphate. ATP + D-Ribulose <=> ADP + D-Ribulose 5-phosphate (R01526, EC 2.7.1.16, 2.7.1.47). Catalysed by L-ribulokinase: araB (YPC_1885); D-ribulokinase: YPC_4375.
- L-Arabinose <=> L-Ribulose (R01761, EC 5.3.1.4). Catalysed by L-arabinose isomerase: araA (YPC_1884).
- L-Ribulose <=> L-Ribulose 5-phosphate. ATP + L-Ribulose <=> ADP + L-Ribulose 5-phosphate (R02439, EC 2.7.1.16). Catalysed by L-ribulokinase: araB.
- L-Ribulose 5-phosphate <=> L-Xylulose 5-phosphate (R03244, EC 5.1.3.22). Catalysed by L-ribulose-5-phosphate 3-epimerase: sgbU (YPC_3651).
- L-Ribulose 5-phosphate <=> D-Xylulose 5-phosphate (R05850, EC 5.1.3.4). Catalysed by L-ribulose-5-phosphate 4-epimerase: YPC_3643, araD (YPC_1860).
- D-Arabitol <=> D-Xylulose. D-Arabitol + NAD+ <=> D-Xylulose + NADH + H+ (R05604, EC 1.1.1.11). Catalysed by D-arabinitol 4-dehydrogenase: dalD (YPC_1954).

[Modules complete in this genome]
- Glucuronate degradation, glucuronate => pyruvate + glyceraldehyde-3P (M00061)
- Galacturonate degradation, bacteria, galacturonate => pyruvate + glyceraldehyde-3P (M00631)
